Folate Metabolism in an organism or community that the file does not name
Subsystem of m_model (jdtibochab/coralme-models), a genome-scale metabolic model of an organism or community that the file does not name. It holds 4 reactions and 9 genes.

1. formate-tetrahydrofolate ligase (FTHFLi), EC 6.3.4.3
   ATP [cytosol] + Formate [[] + 5,6,7,8-Tetrahydrofolate [cytosol] -> 10-Formyltetrahydrofolate [cytosol] + ADP [cytosol] + Phosphate [cytosol]
   Genes: CLJU_c37650

2. methenyltetrahydrofolate cyclohydrolase (MTHFC), EC 1.5.1.15, 3.5.4.9
   H2O + 5,10-Methenyltetrahydrofolate <-> 10-Formyltetrahydrofolate + H+  (cytosol)
   Genes: CLJU_c37630 or CLJU_c37640

3. Glycine Cleavage System (GLYCL), EC 1.4.4.2, 1.8.1.4, 2.1.2.10
   Glycine + NAD+ + 5,6,7,8-Tetrahydrofolate -> CO2 + 5,10-Methylenetetrahydrofolate + NADH + Ammonium  (cytosol)
   Genes: (CLJU_c24170 or CLJU_c37540) and (CLJU_c24150 and CLJU_c24160) and CLJU_c24180 and CLJU_c37600

4. methylenetetrahydrofolate dehydrogenase (NADP) (MTHFD), EC 1.5.1.5
   5,10-Methylenetetrahydrofolate + NADP+ <-> 5,10-Methenyltetrahydrofolate + NADPH  (cytosol)
   Genes: CLJU_c37630

Genes: CLJU_c37650, CLJU_c24170, CLJU_c37540, CLJU_c24150, CLJU_c24160, CLJU_c24180, CLJU_c37600, CLJU_c37630, CLJU_c37640